AGORA2 Pseudomonas aeruginosa XMG: Purine synthesis
Organism: Pseudomonas aeruginosa XMG
12 reactions and 16 genes.
Reactions are grouped by the subsystem they have in other AGORA2 strains.

1. adenylsuccinate lyase, EC 4.3.2.2
   N6-(1,2-Dicarboxyethyl)-AMP <=> AMP + Fumarate  (cytoplasm)
   Genes: WP_017001848.1 or W9W_RS0113880 or WP_003451786.1 or W9W_RS0110590 or WP_003092055.1 or WP_017001848.1 or W9W_RS0110590 or WP_003451786.1 or W9W_RS0113880 or WP_003092055.1

2. adenylosuccinate lyase, EC 4.3.2.2
   (S)-2-[5-Amino-1-(5-phospho-D-ribosyl)imidazole-4-carboxamido]succinate <=> 5-Amino-1-(5-Phospho-D-ribosyl)imidazole-4-carboxamide + Fumarate  (cytoplasm)
   Genes: WP_017001848.1 or W9W_RS0113880 or WP_003451786.1 or W9W_RS0110590 or WP_003092055.1 or WP_003092055.1 or W9W_RS0110590 or WP_003451786.1 or W9W_RS0113880 or WP_017001848.1

3. Phosphoribosylaminoimidazolecarboxamide Formyltransferase, EC 2.1.2.3
   10-Formyltetrahydrofolate + 5-Amino-1-(5-Phospho-D-ribosyl)imidazole-4-carboxamide <=> 5-Formamido-1-(5-phospho-D-ribosyl)imidazole-4-carboxamide + 5,6,7,8-Tetrahydrofolate  (cytoplasm)
   Genes: 1169413.3.870_12.peg

4. IMP Cyclohydrolase, EC 2.1.2.3, 3.5.4.10
   H2O + IMP <=> 5-Formamido-1-(5-phospho-D-ribosyl)imidazole-4-carboxamide  (cytoplasm)
   Genes: 1169413.3.870_12.peg

5. Glutamine Phosphoribosyldiphosphate Amidotransferase, EC 2.4.2.14
   L-glutamine + H2O + 5-Phospho-alpha-D-ribose 1-diphosphate => L-glutamate + Diphosphate + 5-Phospho-beta-D-ribosylamine  (cytoplasm)
   Genes: 1169413.3.2578.peg

6. phosphoribosylglycinamide synthetase, EC 6.3.4.13
   ATP + Glycine + 5-Phospho-beta-D-ribosylamine => ADP + N1-(5-Phospho-D-ribosyl)glycinamide + H+ + phosphate  (cytoplasm)
   Genes: 1169413.3.871.peg

7. phosphoribosylglycinamide formyltransferase, irreversible, EC 2.1.2.2
   10-Formyltetrahydrofolate + N1-(5-Phospho-D-ribosyl)glycinamide => N2-Formyl-N1-(5-phospho-D-ribosyl)glycinamide + H+ + 5,6,7,8-Tetrahydrofolate  (cytoplasm)
   Genes: 1169413.3.5653_3.peg

8. Phosphoribosylformylglycinamidine Synthase, EC 6.3.5.3
   ATP + N2-Formyl-N1-(5-phospho-D-ribosyl)glycinamide + L-glutamine + H2O => ADP + 2-(Formamido)-N1-(5-phospho-D-ribosyl)acetamidine + L-glutamate + H+ + phosphate  (cytoplasm)
   Genes: 1169413.3.3934_5_6.peg or 1169413.3.3934_5_6.peg

9. phosphoribosylaminoimidazole synthase, EC 6.3.3.1
   ATP + 2-(Formamido)-N1-(5-phospho-D-ribosyl)acetamidine => ADP + 5-amino-1-(5-phospho-D-ribosyl)imidazole + 2 H+ + phosphate  (cytoplasm)
   Genes: 1169413.3.5654_8.peg

10. Phosphoribosylaminoimidazole carboxylase, EC 4.1.1.21
   5-amino-1-(5-phospho-D-ribosyl)imidazole + ATP + Bicarbonate => 5-amino-1-(5-phospho-D-ribosyl)imidazole-4-carboxylate + ADP + H+ + phosphate  (cytoplasm)
   Genes: 1169413.3.4842_9.peg or 1169413.3.4843_22.peg

11. phosphoribosylaminoimidazolesuccinocarboxamide synthase, EC 6.3.2.6
   5-amino-1-(5-phospho-D-ribosyl)imidazole-4-carboxylate + L-aspartate + ATP => (S)-2-[5-Amino-1-(5-phospho-D-ribosyl)imidazole-4-carboxamido]succinate + ADP + H+ + phosphate  (cytoplasm)
   Genes: 1169413.3.4346_10.peg

12. GAR transformylase-T, EC 2.1.2.-
   ATP + Formate + N1-(5-Phospho-D-ribosyl)glycinamide => ADP + N2-Formyl-N1-(5-phospho-D-ribosyl)glycinamide + H+ + phosphate  (cytoplasm)
   Genes: WP_003092658.1 or W9W_RS0120125